Gut microbiome atlas model msp_0517: Reactions with no subsystem (part 2 of 2)
Organism: Bacteroidales bacterium H10 (metagenomic species pangenome msp_0517)
405 reactions.

reaction | equation | compartment | EC | gene rule | PMID
rxn06285 | S-Adenosyl-L-methionine + DNA adenine -> S-Adenosyl-homocysteine + H+ + DNA 6-methylaminopurine | cytosol | 2.1.1.72 | - | -
tRNA-uridine uracilmutase | tRNA uridine -> tRNA pseudouridine | cytosol | 5.4.99.12 | - | -
alpha-L-fucoside fucohydrolase | H2O + alpha-L-Fucoside -> Alcohol + L-Fucose | cytosol | 3.2.1.51 | - | -
ADP-D-ribosyl-[dinitrogen reductase] ADPribosylhydrolase | H2O + ADP-D-ribosyl-[dinitrogen reductase] <-> ADP-D-ribose + [Dinitrogen reductase] | cytosol | 3.2.2.24 | - | -
rxn06394 | H2O + GM3 -> Neu5Ac + LacCer | cytosol | 3.2.1.18 | - | -
tRNA-guanine:queuine tRNA-ribosyltransferase | Base Q + tRNA guanine -> H+ + Guanine + tRNA queuine | cytosol | 2.4.2.29 | - | -
(S)-2-haloacid halidohydrolase | H2O + (S)-2-Haloacid <-> 2 H+ + Halide + (R)-2-Hydroxyacid | cytosol | 3.8.1.2, 3.8.1.10 | - | -
NADH:protein-disulfide oxidoreductase | NAD + Protein dithiol -> NADH + H+ + Protein disulfide | cytosol | 1.8.1.8 | - | -
NADPH:protein-disulfide oxidoreductase | NADP + Protein dithiol <-> NADPH + H+ + Protein disulfide | cytosol | 1.8.1.8 | - | -
S-(2-Hydroxyacyl)glutathione hydrolase | H2O + S-(2-Hydroxyacyl)glutathione -> GSH + 2-Hydroxy carboxylate | cytosol | 3.1.2.6 | - | -
arsenate reductase | 2 GSH + 2 H+ + Arsenate <-> H2O + Oxidized glutathione + Arsenite | cytosol | 1.20.4.1 | - | -
Aminoacyl-tRNA aminoacylhydrolase | H2O + N-Substituted aminoacyl-tRNA -> H+ + tRNA + N-Substituted amino acid | cytosol | 3.1.1.29 | - | -
rxn06760 | H2O + GD1a -> Neu5Ac + GM1 | cytosol | 3.2.1.18 | - | -
D-Galactosyl-N-acetyl-D-galactosaminyl-(N-acetylneuraminyl)-D- | H2O + GM1 -> Galactose + GM2 | cytosol | 3.2.1.23 | - | -
rxn06752 | H2O + GM2 -> Neu5Ac + GA2 | cytosol | 3.2.1.18 | - | -
Cyanoglycoside glucohydrolase | H2O + Cyanoglycoside -> D-Glucose + Cyanohydrin | cytosol | 3.2.1.21 | - | -
UDP-glucose:1,2-diacyl-3-O-(alpha-D-glucopyranosyl)-sn-glycerol | UDP-glucose + 1,2-Diacyl-3-O-(alpha-D-glucopyranosyl)-sn-glycerol <-> UDP + Glcalpha1->2Glcalpha1->3acyl2Gro | cytosol | 2.4.1.208 | - | -
Formyl-L-methionyl peptide amidohydrolase | H2O + Formyl-L-methionyl peptide <-> Formate + H+ + Methionyl peptide | cytosol | 3.5.1.88 | - | -
rubredoxin:superoxide oxidoreductase | 2 H+ + O2- + Reduced rubredoxin <-> H2O2 + Oxidized rubredoxin | cytosol | 1.15.1.2 | - | -
rxn07056 | H2O + Amide -> NH3 + Carboxylic acid | cytosol | 3.5.1.1, 3.5.1.2, 3.5.1.3, 3.5.1.4, 3.5.1.5, 3.5.1.6, 3.5.1.12, 3.5.1.19, 3.5.1.20, 3.5.1.29, 3.5.1.30, 3.5.1.35, 3.5.1.38, 3.5.1.42, 3.5.1.43, 3.5.1.44 | - | -
rxn07059 | NH3 + Amide -> H2O + H+ + Amidines | cytosol | 3.5.3.5, 3.5.3.6, 3.5.3.9, 3.5.3.12, 3.5.3.13 | - | -
alpha-D-glucuronate:N-acetyl-beta-D-galactosaminyl-(1->4)-beta-D- | UDPglucuronate + N-Acetyl-beta-D-galactosaminyl-(1->4)-beta-D- glucuronosylproteoglycan <-> UDP + beta-D-Glucuronosyl-(1->3)-N-acetyl-beta-D-galactosaminyl-(1->4)- beta-D-glucuronosylproteoglycan | cytosol | 2.4.1.226 | - | -
NADH:quinone oxidoreductase | NADH + H+ + Chinone -> NAD + Quinol | cytosol | 1.6.5.2 | - | -
myo-inositol-hexakisphosphate 5-phosphohydrolase | H2O + Phytate -> Phosphate + H+ + myo-Inositol 1,2,3,4,6-pentakisphosphate | cytosol | 3.1.3.62, 3.1.3.72 | - | -
myo-inositol-hexakisphosphate 5-phosphohydrolase | H2O + Phytate -> Phosphate + H+ + myo-Inositol pentakisphosphate | cytosol | 3.1.3.62 | - | -
3-oxoacyl-[acyl-carrier-protein] reductase (n-C12:1) | NADPH + H+ + 3-oxo-cis-dodec-5-enoyl-[acyl-carrier protein] -> NADP + (R)-3-hydroxy-cis-dodec-5-enoyl-[acyl-carrier protein] | cytosol | 1.1.1.100 | - | -
3-oxoacyl-[acyl-carrier-protein] reductase (n-C14:1) | NADPH + H+ + 3-oxo-cis-myristol-7-eoyl-[acyl-carrier protein] -> NADP + (R)-3-hydroxy-cis-myristol-7-eoyl-[acyl-carrier protein] | cytosol | 1.1.1.100 | - | -
3-oxoacyl-[acyl-carrier-protein] reductase (n-C16:1) | NADPH + H+ + 3-oxo-cis-palm-9-eoyl-[acyl-carrier protein] -> NADP + (R)-3-hydroxy-cis-palm-9-eoyl-[acyl-carrier protein] | cytosol | 1.1.1.100 | - | -
3-oxoacyl-[acyl-carrier-protein] reductase (n-C18:0) | NADPH + H+ + 3-Oxooctadecanoyl-[acyl-carrier protein] -> NADP + R-3-Hydroxyoctadecanoyl-acyl-carrierprotein- | cytosol | 1.1.1.100 | - | -
3-oxoacyl-[acyl-carrier-protein] reductase (n-C18:1) | NADPH + H+ + 3-oxo-cis-vacc-11-enoyl-[acyl-carrier protein] -> NADP + (R)-3-hydroxy-cis-vacc-11-enoyl-[acyl-carrier protein] | cytosol | 1.1.1.100 | - | -
3-oxoacyl-[acyl-carrier-protein] reductase (n-C4:0) | NADPH + H+ + Acetoacetyl-ACP -> NADP + (R)-3-Hydroxyacyl-[acyl-carrier protein] | cytosol | 1.1.1.100 | - | -
1-tetradecanoyl-sn-glycerol 3-phosphate O-acyltransferase (n-C12:0) | Dodecanoyl-ACP + 1-dodecanoyl-sn-glycerol 3-phosphate -> ACP + 1,2-didodecanoyl-sn-glycerol 3-phosphate | cytosol | 2.3.1.51 | - | -
1-tetradec-7-enoyl-sn-glycerol 3-phosphate O-acyltransferase (n-C14:1) | Tetradecenoyl-ACP + 1-tetradec-7-enoyl-sn-glycerol 3-phosphate <-> ACP + 1,2-ditetradec-7-enoyl-sn-glycerol 3-phosphate | cytosol | 2.3.1.51 | - | -
1-octadec-7-enoyl-sn-glycerol 3-phosphate O-acyltransferase (n-C18:1) | Octadecenoyl-ACP + 1-octadec-11-enoyl-sn-glycerol 3-phosphate <-> ACP + 1,2-dioctadec-11-enoyl-sn-glycerol 3-phosphate | cytosol | 2.3.1.51 | - | -
1-tetradecanoyl-sn-glycerol 3-phosphate O-acyltransferase (n-C14:0) | Myristoyl-ACP + 1-tetradecanoyl-sn-glycerol 3-phosphate -> ACP + 1,2-ditetradecanoyl-sn-glycerol 3-phosphate | cytosol | 2.3.1.51 | - | -
1-hexadecanoyl-sn-glycerol 3-phosphate O-acyltransferase (n-C16:0) | Palmitoyl-ACP + 1-hexadecanoyl-sn-glycerol 3-phosphate -> ACP + 1,2-dihexadecanoyl-sn-glycerol 3-phosphate | cytosol | 2.3.1.51 | - | -
1-hexadec-7-enoyl-sn-glycerol 3-phosphate O-acyltransferase (n-C16:1) | Hexadecenoyl-ACP + 1-hexadec-9-enoyl-sn-glycerol 3-phosphate -> ACP + 1,2-dihexadec-9-enoyl-sn-glycerol 3-phosphate | cytosol | 2.3.1.51 | - | -
1-octadecanoyl-sn-glycerol 3-phosphate O-acyltransferase (n-C18:0) | Octadecanoyl-ACP + 1-octadecanoyl-sn-glycerol 3-phosphate -> ACP + 1,2-dioctadecanoyl-sn-glycerol 3-phosphate | cytosol | 2.3.1.51 | - | -
Biotin synthase | S-Adenosyl-L-methionine + S + Dethiobiotin -> L-Methionine + H+ + BIOT + 5'-Deoxyadenosine | cytosol | 2.8.1.6 | - | -
diacylglycerol kinase (n-C12:0) | ATP + 1,2-Diacyl-sn-glycerol didodecanoyl -> ADP + 1,2-didodecanoyl-sn-glycerol 3-phosphate | cytosol | 2.7.1.107 | - | -
diacylglycerol kinase (n-C14:0) | ATP + 1,2-Diacyl-sn-glycerol ditetradecanoyl -> ADP + 1,2-ditetradecanoyl-sn-glycerol 3-phosphate | cytosol | 2.7.1.107 | - | -
diacylglycerol kinase (n-C14:1) | ATP + 1,2-Diacyl-sn-glycerol ditetradec-7-enoyl -> ADP + 1,2-ditetradec-7-enoyl-sn-glycerol 3-phosphate | cytosol | 2.7.1.107 | - | -
diacylglycerol kinase (n-C16:0) | ATP + 1,2-Diacyl-sn-glycerol dihexadecanoyl -> ADP + 1,2-dihexadecanoyl-sn-glycerol 3-phosphate | cytosol | 2.7.1.107 | - | -
diacylglycerol kinase (n-C16:1) | ATP + 1,2-Diacyl-sn-glycerol dihexadec-9-enoyl -> ADP + 1,2-dihexadec-9-enoyl-sn-glycerol 3-phosphate | cytosol | 2.7.1.107 | - | -
diacylglycerol kinase (n-C18:0) | ATP + 1,2-Diacyl-sn-glycerol dioctadecanoyl -> ADP + 1,2-dioctadecanoyl-sn-glycerol 3-phosphate | cytosol | 2.7.1.107 | - | -
diacylglycerol kinase (n-C18:1) | ATP + 1,2-Diacyl-sn-glycerol dioctadec-11-enoyl -> ADP + 1,2-dioctadec-11-enoyl-sn-glycerol 3-phosphate | cytosol | 2.7.1.107 | - | -
fatty-acyl-ACP hydrolase | H2O + Tetradecenoyl-ACP -> H+ + ACP + tetradecenoate | cytosol | 3.1.2.14 | - | -
fatty-acid-CoA ligase (tetradecenoate transport via vectoral Co-A coupling) | ATP + CoA + H+ + tetradecenoate -> PPi + AMP + Tetradecenoyl-CoA | cytosol | 6.2.1.3 | - | -
fatty-acyl-ACP hydrolase | H2O + Hexadecenoyl-ACP -> H+ + ACP + hexadecenoate | cytosol | 3.1.2.14 | - | -
fatty-acid-CoA ligase (hexadecenoate transport via vectoral Co-A coupling) | ATP + CoA + H+ + hexadecenoate -> PPi + AMP + Hexadecenoyl-CoA | cytosol | 6.2.1.3 | - | -
fatty-acid-CoA ligase (decanoate transport via vectoral Co-A coupling) | ATP + CoA + H+ + Decanoate -> PPi + AMP + Decanoyl-CoA | cytosol | 6.2.1.3 | - | -
fatty-acid-CoA ligase (hexanoate transport via vectoral Co-A coupling) | ATP + CoA + H+ + Hexanoate -> PPi + AMP + Hexanoyl-CoA | cytosol | 6.2.1.3 | - | -
fatty-acid-CoA ligase (octanoate transport via vectoral Co-A coupling) | ATP + CoA + H+ + octanoate -> PPi + AMP + Octanoyl-CoA | cytosol | 6.2.1.3 | - | -
3-hydroxyacyl-CoA dehydrogenase (3-oxooctadecanoyl-CoA) | NAD + (S)-3-Hydroxyoctadecanoyl-CoA <-> NADH + H+ + 3-Oxostearoyl-CoA | cytosol | 1.1.1.35 | - | -
Lysophospholipase L1 (2-acylglycerophosphotidate, n-C12:0) (periplasm) | H2O + 1-dodecanoyl-sn-glycerol 3-phosphate -> H+ + Glycerol-3-phosphate + ddca | cytosol | 3.1.1.5 | - | -
fatty-acid-CoA ligase (dodecanoate transport via vectoral Co-A coupling) | ATP + CoA + H+ + ddca -> PPi + AMP + Lauroyl-CoA | cytosol | 6.2.1.3 | - | -
Lysophospholipase L1 (2-acylglycerophosphotidate, n-C14:0) (periplasm) | H2O + 1-tetradecanoyl-sn-glycerol 3-phosphate -> H+ + Glycerol-3-phosphate + Myristic acid | cytosol | 3.1.1.5 | - | -
Lysophospholipase L1 (2-acylglycerophosphotidate, n-C14:1) (periplasm) | H2O + 1-tetradec-7-enoyl-sn-glycerol 3-phosphate -> H+ + Glycerol-3-phosphate + tetradecenoate | cytosol | 3.1.1.5 | - | -
Lysophospholipase L1 (2-acylglycerophosphotidate, n-C16:0) (periplasm) | H2O + 1-hexadecanoyl-sn-glycerol 3-phosphate -> H+ + Glycerol-3-phosphate + Palmitate | cytosol | 3.1.1.5 | - | -
Lysophospholipase L1 (2-acylglycerophosphotidate, n-C16:1) (periplasm) | H2O + 1-hexadec-9-enoyl-sn-glycerol 3-phosphate -> H+ + Glycerol-3-phosphate + hexadecenoate | cytosol | 3.1.1.5 | - | -
Lysophospholipase L1 (2-acylglycerophosphotidate, n-C18:0) (periplasm) | H2O + 1-octadecanoyl-sn-glycerol 3-phosphate -> H+ + Glycerol-3-phosphate + ocdca | cytosol | 3.1.1.5 | - | -
fatty-acid-CoA ligase (octadecanoate transport via vectoral Co-A coupling) | ATP + CoA + H+ + ocdca -> PPi + AMP + strcoa | cytosol | 6.2.1.3 | - | -
stearoyl-1-acylglycerol-3-phosphate O-acyltransferase | strcoa + 1-octadecanoyl-sn-glycerol 3-phosphate -> CoA + 1,2-dioctadecanoyl-sn-glycerol 3-phosphate | cytosol | 2.3.1.51 | - | -
Lysophospholipase L1 (2-acylglycerophosphotidate, n-C18:1) (periplasm) | H2O + 1-octadec-11-enoyl-sn-glycerol 3-phosphate -> H+ + Glycerol-3-phosphate + octadecenoate | cytosol | 3.1.1.5 | - | -
fatty-acid-CoA ligase (octadecenoate transport via vectoral Co-A coupling) | ATP + CoA + H+ + octadecenoate -> PPi + AMP + Octadecenoyl-CoA | cytosol | 6.2.1.3 | - | -
Lysophospholipase L1 (2-acylglycerophosphoethanolamine, n-C12:0) (periplasm) | H2O + 1-Acyl-sn-glycero-3-phosphoethanolamine dodecanoyl -> H+ + Glycerophosphoethanolamine + ddca | cytosol | 3.1.1.5 | - | -
Lysophospholipase L1 (2-acylglycerophosphoethanolamine, n-C14:0) (periplasm) | H2O + 1-Acyl-sn-glycero-3-phosphoethanolamine tetradecanoyl -> H+ + Glycerophosphoethanolamine + Myristic acid | cytosol | 3.1.1.5 | - | -
Lysophospholipase L1 (2-acylglycerophosphoethanolamine, n-C14:1) (periplasm) | H2O + 1-Acyl-sn-glycero-3-phosphoethanolamine tetradec-7-enoyl -> H+ + Glycerophosphoethanolamine + tetradecenoate | cytosol | 3.1.1.5 | - | -
Lysophospholipase L1 (2-acylglycerophosphoethanolamine, n-C16:0) (periplasm) | H2O + 1-Acyl-sn-glycero-3-phosphoethanolamine hexadecanoyl -> H+ + Palmitate + Glycerophosphoethanolamine | cytosol | 3.1.1.5 | - | -
Lysophospholipase L1 (2-acylglycerophosphoethanolamine, n-C16:1) (periplasm) | H2O + 1-Acyl-sn-glycero-3-phosphoethanolamine hexadec-9-enoyl -> H+ + Glycerophosphoethanolamine + hexadecenoate | cytosol | 3.1.1.5 | - | -
Lysophospholipase L1 (2-acylglycerophosphoethanolamine, n-C18:0) (periplasm) | H2O + H+ + L-2-Lysophosphatidylethanolamine -> Glycerophosphoethanolamine + ocdca | cytosol | 3.1.1.5 | - | -
Lysophospholipase L1 (2-acylglycerophosphoethanolamine, n-C18:1) (periplasm) | H2O + L-2-Lysophosphatidylethanolamine -> H+ + Glycerophosphoethanolamine + octadecenoate | cytosol | 3.1.1.5 | - | -
Lysophospholipase L1 (2-acylglycerophosphoglycerol, n-C12:0) (periplasm) | H2O + 1-Acyl-sn-glycero-3-phosphoglycerol dodecanoyl -> H+ + ddca + Glycerophosphoglycerol | cytosol | 3.1.1.5 | - | -
Lysophospholipase L1 (2-acylglycerophosphoglycerol, n-C14:0) (periplasm) | H2O + 1-Acyl-sn-glycero-3-phosphoglycerol tetradecanoyl -> H+ + Glycerophosphoglycerol + Myristic acid | cytosol | 3.1.1.5 | - | -
Lysophospholipase L1 (2-acylglycerophosphoglycerol, n-C14:1) (periplasm) | H2O + 1-Acyl-sn-glycero-3-phosphoglycerol tetradec-7-enoyl -> H+ + Glycerophosphoglycerol + tetradecenoate | cytosol | 3.1.1.5 | - | -
Lysophospholipase L1 (2-acylglycerophosphoglycerol, n-C16:0) (periplasm) | H2O + 1-Acyl-sn-glycero-3-phosphoglycerol hexadecanoyl -> H+ + Palmitate + Glycerophosphoglycerol | cytosol | 3.1.1.5 | - | -
Lysophospholipase L1 (2-acylglycerophosphoglycerol, n-C16:1) (periplasm) | H2O + 1-Acyl-sn-glycero-3-phosphoglycerol hexadec-9-enoyl -> H+ + Glycerophosphoglycerol + hexadecenoate | cytosol | 3.1.1.5 | - | -
Lysophospholipase L1 (2-acylglycerophosphoglycerol, n-C18:0) (periplasm) | H2O + 1-Acyl-sn-glycero-3-phosphoglycerol octadecanoyl -> H+ + ocdca + Glycerophosphoglycerol | cytosol | 3.1.1.5 | - | -
Lysophospholipase L1 (2-acylglycerophosphoglycerol, n-C18:1) (periplasm) | H2O + 1-Acyl-sn-glycero-3-phosphoglycerol octadec-11-enoyl -> H+ + Glycerophosphoglycerol + octadecenoate | cytosol | 3.1.1.5 | - | -
Lysophospholipase L2 (2-acylglycerophosphotidate, n-C12:0) | H2O + 2-dodecanoyl-sn-glycerol 3-phosphate -> H+ + Glycerol-3-phosphate + ddca | cytosol | 3.1.1.5 | - | -
Lysophospholipase L2 (2-acylglycerophosphotidate, n-C14:0) | H2O + 2-tetradecanoyl-sn-glycerol 3-phosphate -> H+ + Glycerol-3-phosphate + Myristic acid | cytosol | 3.1.1.5 | - | -
Lysophospholipase L2 (2-acylglycerophosphotidate, n-C14:1) | H2O + 2-tetradec-7-enoyl-sn-glycerol 3-phosphate -> H+ + Glycerol-3-phosphate + tetradecenoate | cytosol | 3.1.1.5 | - | -
Lysophospholipase L2 (2-acylglycerophosphotidate, n-C16:0) | H2O + 2-hexadecanoyl-sn-glycerol 3-phosphate -> H+ + Glycerol-3-phosphate + Palmitate | cytosol | 3.1.1.5 | - | -
Lysophospholipase L2 (2-acylglycerophosphotidate, n-C16:1) | H2O + 2-hexadec-9-enoyl-sn-glycerol 3-phosphate -> H+ + Glycerol-3-phosphate + hexadecenoate | cytosol | 3.1.1.5 | - | -
Lysophospholipase L2 (2-acylglycerophosphotidate, n-C18:0) | H2O + 2-octadecanoyl-sn-glycerol 3-phosphate -> H+ + Glycerol-3-phosphate + ocdca | cytosol | 3.1.1.5 | - | -
Lysophospholipase L2 (2-acylglycerophosphotidate, n-C18:1) | H2O + 2-octadec-11-enoyl-sn-glycerol 3-phosphate -> H+ + Glycerol-3-phosphate + octadecenoate | cytosol | 3.1.1.5 | - | -
Lysophospholipase L2 (2-acylglycerophosphoethanolamine, n-C12:0) | H2O + 2-Acyl-sn-glycero-3-phosphoethanolamine dodecanoyl -> H+ + Glycerophosphoethanolamine + ddca | cytosol | 3.1.1.5 | - | -
Lysophospholipase L2 (2-acylglycerophosphoethanolamine, n-C14:0) | H2O + 2-Acyl-sn-glycero-3-phosphoethanolamine tetradecanoyl -> H+ + Glycerophosphoethanolamine + Myristic acid | cytosol | 3.1.1.5 | - | -
Lysophospholipase L2 (2-acylglycerophosphoethanolamine, n-C14:1) | H2O + 2-Acyl-sn-glycero-3-phosphoethanolamine tetradec-7-enoyl -> H+ + Glycerophosphoethanolamine + tetradecenoate | cytosol | 3.1.1.5 | - | -
Lysophospholipase L2 (2-acylglycerophosphoethanolamine, n-C16:0) | H2O + 2-Acyl-sn-glycero-3-phosphoethanolamine (n-C16:0) -> H+ + Palmitate + Glycerophosphoethanolamine | cytosol | 3.1.1.5 | - | -
Lysophospholipase L2 (2-acylglycerophosphoethanolamine, n-C16:1) | H2O + 2-Acyl-sn-glycero-3-phosphoethanolamine hexadec-9-enoyl -> H+ + Glycerophosphoethanolamine + hexadecenoate | cytosol | 3.1.1.5 | - | -
Lysophospholipase L2 (2-acylglycerophosphoethanolamine, n-C18:0) | H2O + 2-Acyl-sn-glycero-3-phosphoethanolamine (n-C18:0) -> H+ + Glycerophosphoethanolamine + ocdca | cytosol | 3.1.1.5 | - | -
Lysophospholipase L2 (2-acylglycerophosphoethanolamine, n-C18:1) | H2O + 2-Acyl-sn-glycero-3-phosphoethanolamine octadec-11-enoyl -> H+ + Glycerophosphoethanolamine + octadecenoate | cytosol | 3.1.1.5 | - | -
Lysophospholipase L2 (2-acylglycerophosphoglycerol, n-C12:0) | H2O + 2-Acyl-sn-glycero-3-phosphoglycerol dodecanoyl -> H+ + ddca + Glycerophosphoglycerol | cytosol | 3.1.1.5 | - | -
Lysophospholipase L2 (2-acylglycerophosphoglycerol, n-C14:0) | H2O + 2-Acyl-sn-glycero-3-phosphoglycerol tetradecanoyl -> H+ + Glycerophosphoglycerol + Myristic acid | cytosol | 3.1.1.5 | - | -
Lysophospholipase L2 (2-acylglycerophosphoglycerol, n-C14:1) | H2O + 2-Acyl-sn-glycero-3-phosphoglycerol tetradec-7-enoyl -> H+ + Glycerophosphoglycerol + tetradecenoate | cytosol | 3.1.1.5 | - | -
Lysophospholipase L2 (2-acylglycerophosphoglycerol, n-C16:0) | H2O + 2-Acyl-sn-glycero-3-phosphoglycerol hexadecanoyl -> H+ + Palmitate + Glycerophosphoglycerol | cytosol | 3.1.1.5 | - | -
Lysophospholipase L2 (2-acylglycerophosphoglycerol, n-C16:1) | H2O + 2-Acyl-sn-glycero-3-phosphoglycerol hexadec-9-enoyl -> H+ + Glycerophosphoglycerol + hexadecenoate | cytosol | 3.1.1.5 | - | -
Lysophospholipase L2 (2-acylglycerophosphoglycerol, n-C18:0) | H2O + 2-Acyl-sn-glycero-3-phosphoglycerol octadecanoyl -> H+ + ocdca + Glycerophosphoglycerol | cytosol | 3.1.1.5 | - | -
Lysophospholipase L2 (2-acylglycerophosphoglycerol, n-C18:1) | H2O + 2-Acyl-sn-glycero-3-phosphoglycerol octadec-11-enoyl -> H+ + Glycerophosphoglycerol + octadecenoate | cytosol | 3.1.1.5 | - | -
Lysyl-tRNA synthetase | ATP + L-Lysine + H+ + tRNA(Lys) -> PPi + AMP + L-Lysine-tRNA (Lys) | cytosol | 6.1.1.6 | - | -
murein L,D-carboxypeptidase (murein5px4p) (periplasm) | H2O + two disacharide linked murein units, pentapeptide crosslinked tetrapeptide (A2pm->D-ala) (middle of chain) <-> Ala-Ala + two disacharide linked murein units, tripeptide crosslinked tetrapeptide (A2pm->D-ala) (middle of chain) | cytosol | 3.4.17.13 | - | -
murein L,D-carboxypeptidase (murein5p5p) (periplasm) | H2O + two linked disacharide pentapeptide murein units (uncrosslinked, middle of chain) <-> Ala-Ala + two linked disacharide pentapeptide and tripeptide murein units (uncrosslinked, middle of chain) | cytosol | 3.4.17.13 | - | -
murein L,D-carboxypeptidase (murein5px3p) (periplasm) | H2O + two disacharide linked murein units, pentapeptide corsslinked tripeptide (A2pm->A2pm) (middle of chain) <-> Ala-Ala + two disacharide linked murein units, tripeptide crosslinked tripeptide (A2pm->A2pm) (middle of chain) | cytosol | 3.4.17.13 | - | -
5'-nucleotidase (dIMP) | H2O + dIMP -> Phosphate + H+ + Deoxyinosine | cytosol | 3.1.3.5 | - | -
Nucleoside triphosphate tripolyhydrolase | H2O + GTP -> H+ + Guanosine + Triphosphate | cytosol | 3.1.5.1 | - | -
phosphatidylglycerol phosphate phosphatase (n-C14:0) | H2O + Phosphatidylglycerophosphate didodecanoyl -> Phosphate + H+ + Phosphatidylglycerol didodecanoyl | cytosol | 3.1.3.27 | - | -
phosphatidylglycerol phosphate phosphatase (n-C14:0) | H2O + Phosphatidylglycerophosphate ditetradecanoyl -> Phosphate + H+ + Phosphatidylglycerol ditetradecanoyl | cytosol | 3.1.3.27 | - | -
phosphatidylglycerol phosphate phosphatase (n-C14:1) | H2O + Phosphatidylglycerophosphate ditetradec-7-enoyl -> Phosphate + H+ + Phosphatidylglycerol ditetradec-7-enoyl | cytosol | 3.1.3.27 | - | -
phosphatidylglycerol phosphate phosphatase (n-C16:0) | H2O + Phosphatidylglycerophosphate dihexadecanoyl -> Phosphate + H+ + Phosphatidylglycerol dihexadecanoyl | cytosol | 3.1.3.27 | - | -
phosphatidylglycerol phosphate phosphatase (n-C16:1) | H2O + Phosphatidylglycerophosphate dihexadec-9-enoyl -> Phosphate + H+ + Phosphatidylglycerol dihexadec-9-enoyl | cytosol | 3.1.3.27 | - | -
phosphatidylglycerol phosphate phosphatase (n-C18:0) | H2O + Phosphatidylglycerophosphate dioctadecanoyl -> Phosphate + H+ + Phosphatidylglycerol dioctadecanoyl | cytosol | 3.1.3.27 | - | -
phosphatidylglycerol phosphate phosphatase (n-C18:1) | H2O + Phosphatidylglycerophosphate dioctadec-11-enoyl -> Phosphate + H+ + Phosphatidylglycerol dioctadec-11-enoyl | cytosol | 3.1.3.27 | - | -
polyphosphate kinase | ATP + Phosphate + H+ <-> ADP + PPi | cytosol | 2.7.4.1 | - | -
UDP-N-acetyl-D-glucosamine pyrophosphohydrolase (periplasm) | H2O + UDP-N-acetylglucosamine -> UMP + N-Acetyl-D-glucosamine1-phosphate | cytosol | 3.6.1.45 | - | -
N-acetyl-D-glucosamine 1-phosphatase (periplasm) | H2O + N-Acetyl-D-glucosamine1-phosphate -> Phosphate + H+ + N-Acetyl-D-glucosamine | cytosol | 3.1.3.10 | - | -
ATP:N-acetyl-D-glucosamine 1-phosphotransferase | ATP + N-Acetyl-D-glucosamine <-> ADP + N-Acetyl-D-glucosamine1-phosphate | cytosol | 2.7.1.162 | - | -
UDPgalactose pyrophosphohydrolase | H2O + UDP-galactose -> UMP + D-Galactose 1-phosphate | cytosol | 3.6.1.45 | - | -
D-galactose 1-phosphatase | H2O + D-Galactose 1-phosphate -> Phosphate + H+ + Galactose | cytosol | 3.1.3.10 | - | -
UDP-D-glucuronate pyrophosphohydrolase (periplasm) | H2O + UDPglucuronate -> UMP + D-Glucuronate 1-phosphate | cytosol | 3.6.1.45 | - | -
L-sorbitol dehydrogenase (L-sorbose-producing) | NADH + H+ + L-Sorbose -> NAD + D-Gulitol | cytosol | 1.1.1.14 | - | -
1,4-alpha-glucan branching enzyme | Amylose <-> Glycogen | cytosol | 2.4.1.18 | - | -
cpd00155 phosphorylase | Phosphate + H+ + Glycogen <-> Glucose-1-phosphate + glycogen(n-1) | cytosol | 2.4.1.1 | - | -
glycogen phosphorylase | Phosphate + H+ + branching glycogen <-> Glucose-1-phosphate + glycogen(n-1)branch | cytosol | 2.4.1.1 | - | -
glycogen synthase (ADPGlc) | ADPglucose + glycogen(n-1) <-> ADP + Glycogen | cytosol | 2.4.1.21 | - | -
1,4-alpha-glucan branching enzyme (glycogen -> bglycogen) | Glycogen <-> branching glycogen | cytosol | 2.4.1.18 | - | -
glycogen synthase (UDPGlc) | UDP-glucose + glycogen(n-1) <-> UDP + Glycogen | cytosol | 2.4.1.11 | - | -
fatty-acid--CoA ligase (n-C26:0), peroxisomal | ATP + CoA + H+ + hexacosanoate -> PPi + AMP + Hexacosanoyl-CoA | cytosol | 6.2.1.3 | - | -
fatty-acid--CoA ligase (n-C24:0), peroxisomal | ATP + CoA + H+ + tetracosanoate -> PPi + AMP + Lignoceroyl-CoA | cytosol | 6.2.1.3 | - | -
fatty-acyl-ACP hydrolase | H2O + Octadecynoyl-ACP -> H+ + ACP + octadecynoate | cytosol | 3.1.2.14 | - | -
fatty-acid--CoA ligase (octadecynoate) | ATP + CoA + H+ + octadecynoate -> PPi + AMP + Octadecynoyl-CoA | cytosol | 6.2.1.3 | - | -
fatty-acyl-ACP hydrolase | H2O + Octadecenoyl-ACP -> H+ + ACP + octadecenoate | cytosol | 3.1.2.14 | - | -
3-hydroxyacyl-CoA dehydrogenase (3-oxohexacosyl-CoA), peroxisomal | NADH + H+ + 3-Oxohexacosyl-CoA -> NAD + (S)-3-Hydroxyhexacosyl-CoA | cytosol | 1.1.1.35 | - | -
NADH dehydrogenase, mitochondrial | NADH + H+ + Ubiquinone-6 -> NAD + Ubiquinol-6 | cytosol | 1.6.99.3 | - | -
biotin synthase | S + Dethiobiotin -> 2 H+ + BIOT | cytosol | 2.8.1.6 | - | -
mevalonate kinase (gtp) | GTP + Mevalonic acid -> GDP + 5-phosphomevalonate | cytosol | 2.7.1.36 | - | -
thiamin diphosphatase, extracellular | 2 H2O + TPP -> 2 Phosphate + 2 H+ + Thiamin | cytosol | 3.1.3.2 | - | -
4-amino-5-hydroxymethyl-2-methylpyrimidine synthetase | AIR -> Phosphate + Glycolaldehyde + Toxopyrimidine | cytosol | - | - | -
cytosine 5-methyltransferase | S-Adenosyl-L-methionine + Cytosine -> S-Adenosyl-homocysteine + H+ + 5-Methylcytosine | cytosol | 2.1.1.37 | - | -
alpha-amylase | Starch <-> Dextrin | cytosol | 3.2.1.1 | - | -
alpha-N-arabinofuranosidase | 2 H2O + Arabinan <-> 3 L-Arabinose | cytosol | 3.2.1.55 | - | -
xylan 1,4-beta-xylosidase | H2O + 1,4-beta-D-Xylan <-> Xylose | cytosol | 3.2.1.37 | - | -
fatty-acid--CoA ligase (Iso-C16:1) | ATP + CoA + Fatty acid (Iso-C16:1) -> PPi + AMP + Iso-C16:1 CoA | cytosol | 6.2.1.3 | - | -
fatty-acid--CoA ligase (anteiso-C17:1) | ATP + CoA + Fatty acid (Anteiso-C17:1) -> PPi + AMP + Anteiso-C17:1 CoA | cytosol | 6.2.1.3 | - | -
fatty-acid--CoA ligase (Iso-C17:1) | ATP + CoA + Fatty acid (Iso-C17:1) -> PPi + AMP + Iso-C17:1 CoA | cytosol | 6.2.1.3 | - | -
dCMP deaminase (CMP) | H2O + CMP + H+ -> NH3 + UMP | cytosol | 3.5.4.12 | - | -
NAD kinase (GTP) | NAD + GTP -> NADP + GDP | cytosol | 2.7.1.23 | - | -
NAD kinase (dGTP) | NAD + dGTP -> NADP + dGDP | cytosol | 2.7.1.23 | - | -
NAD kinase (dTTP) | NAD + TTP -> NADP + dTDP | cytosol | 2.7.1.23 | - | -
cob(I)alamin adenosyltransferase | H2O + ATP + Cbl <-> Phosphate + PPi + Calomide | cytosol | 2.5.1.17 | - | -
Phosphatidylglycerol phosphate phosphatase (Ecoli) | H2O + Phosphatidylglycerophosphate -> Phosphate + H+ + Phospatidylglycerol (Ecoli) | cytosol | 3.1.3.27 | - | -
CDP-glycerol:poly(glycerophosphate) glycerophosphotransferase | 45 CDPglycerol + N-Acetyl-beta-D-mannosaminyl-1,4-N-acetyl-D- glucosaminyldiphosphoundecaprenol -> 45 CMP + Prenol-45n teichoic acid | cytosol | 2.7.8.12 | - | -
palmitoyl-1-acylglycerol-3-phosphate O-acyltransferase | Palmitoyl-CoA + 1-hexadecanoyl-sn-glycerol 3-phosphate -> CoA + 1,2-dihexadecanoyl-sn-glycerol 3-phosphate | cytosol | 2.3.1.51 | - | -
myristoyl-1-acylglycerol-3-phosphate O-acyltransferase | Myristoyl-CoA + 1-tetradecanoyl-sn-glycerol 3-phosphate -> CoA + 1,2-ditetradecanoyl-sn-glycerol 3-phosphate | cytosol | 2.3.1.51 | - | -
isoheptadecanoyl-phosphatidylserine decarboxylase | CO2 + Diisoheptadecanoylphosphatidylethanolamine -> 2 H+ + Diisoheptadecanoylphosphatidylserine | cytosol | 4.1.1.65 | - | -
anteisoheptadecanoyl-phosphatidylserine decarboxylase | CO2 + Dianteisoheptadecanoylphosphatidylethanolamine -> 2 H+ + Dianteisoheptadecanoylphosphatidylserine | cytosol | 4.1.1.65 | - | -
isotetradecanoyl-phosphatidylserine decarboxylase | CO2 + Diisotetradecanoylphosphatidylethanolamine -> 2 H+ + Diisotetradecanoylphosphatidylserine | cytosol | 4.1.1.65 | - | -
isopentadecanoyl-phosphatidylserine decarboxylase | CO2 + Diisopentadecanoylphosphatidylethanolamine -> 2 H+ + Diisopentadecanoylphosphatidylserine | cytosol | 4.1.1.65 | - | -
anteisopentadecanoyl-phosphatidylserine decarboxylase | CO2 + Dianteisopentadecanoylphosphatidylethanolamine -> 2 H+ + Dianteisopentadecanoylphosphatidylserine | cytosol | 4.1.1.65 | - | -
isohexadecanoyl-phosphatidylserine decarboxylase | CO2 + Diisohexadecanoylphosphatidylethanolamine -> 2 H+ + Diisohexadecanoylphosphatidylserine | cytosol | 4.1.1.65 | - | -
isoheptadecanoyl-Diacylglycerol kinase | ATP + 1,2-Diisoheptadecanoyl-sn-glycerol -> ADP + 1,2-diisoheptadecanoyl-sn-glycerol 3-phosphate | cytosol | 2.7.1.107 | - | -
anteisoheptadecanoyl-Diacylglycerol kinase | ATP + 1,2-Dianteisoheptadecanoyl-sn-glycerol -> ADP + 1,2-dianteisoheptadecanoyl-sn-glycerol 3-phosphate | cytosol | 2.7.1.107 | - | -
isotetradecanoyl-Diacylglycerol kinase | ATP + 1,2-Diisotetradecanoyl-sn-glycerol -> ADP + 1,2-diisotetradecanoyl-sn-glycerol 3-phosphate | cytosol | 2.7.1.107 | - | -
isopentadecanoyl-Diacylglycerol kinase | ATP + 1,2-Diisopentadecanoyl-sn-glycerol -> ADP + 1,2-diisopentadecanoyl-sn-glycerol 3-phosphate | cytosol | 2.7.1.107 | - | -
anteisopentadecanoyl-Diacylglycerol kinase | ATP + 1,2-Dianteisopentadecanoyl-sn-glycerol -> ADP + 1,2-dianteisopentadecanoyl-sn-glycerol 3-phosphate | cytosol | 2.7.1.107 | - | -
isohexadecanoyl-Diacylglycerol kinase | ATP + 1,2-Diisohexadecanoyl-sn-glycerol -> ADP + 1,2-diisohexadecanoyl-sn-glycerol 3-phosphate | cytosol | 2.7.1.107 | - | -
isoheptadecanoyl-Phosphatidylglycerophosphate phosphohydrolase | H2O + Diisoheptadecanoylphosphatidylglycerophosphate -> Phosphate + H+ + Diisoheptadecanoylphosphatidylglycerol | cytosol | 3.1.3.27 | - | -
anteisoheptadecanoyl-Phosphatidylglycerophosphate phosphohydrolase | H2O + Dianteisoheptadecanoylphosphatidylglycerophosphate -> Phosphate + H+ + Dianteisoheptadecanoylphosphatidylglycerol | cytosol | 3.1.3.27 | - | -
isotetradecanoyl-Phosphatidylglycerophosphate phosphohydrolase | H2O + Diisotetradecanoylphosphatidylglycerophosphate -> Phosphate + H+ + Diisotetradecanoylphosphatidylglycerol | cytosol | 3.1.3.27 | - | -
isopentadecanoyl-Phosphatidylglycerophosphate phosphohydrolase | H2O + Diisopentadecanoylphosphatidylglycerophosphate -> Phosphate + H+ + Diisopentadecanoylphosphatidylglycerol | cytosol | 3.1.3.27 | - | -
anteisopentadecanoyl-Phosphatidylglycerophosphate phosphohydrolase | H2O + Dianteisopentadecanoylphosphatidylglycerophosphate -> Phosphate + H+ + Dianteisopentadecanoylphosphatidylglycerol | cytosol | 3.1.3.27 | - | -
isohexadecanoyl-Phosphatidylglycerophosphate phosphohydrolase | H2O + Diisohexadecanoylphosphatidylglycerophosphate -> Phosphate + H+ + Diisohexadecanoylphosphatidylglycerol | cytosol | 3.1.3.27 | - | -
palmitoyl-lipoteichoic acid synthesis (n=24), linked, unsubstituted | 24 CDPglycerol + Diglucosyl-1,2 dipalmitoylglycerol -> 24 CMP + Palmitoyllipoteichoic acid (n=24), linked, unsubstituted | cytosol | 2.7.8.12 | - | -
myristoyl-lipoteichoic acid synthesis (n=24), linked, unsubstituted | 24 CDPglycerol + Diglucosyl-1,2 dimyristoylglycerol -> 24 CMP + Myristoyllipoteichoic acid (n=24), linked, unsubstituted | cytosol | 2.7.8.12 | - | -
stearoyl-lipoteichoic acid synthesis (n=24), linked, unsubstituted | 24 CDPglycerol + Diglucosyl-1,2 distearoylglycerol -> 24 CMP + Stearoyllipoteichoic acid (n=24), linked, unsubstituted | cytosol | 2.7.8.12 | - | -
isoheptadecanoyl-lipoteichoic acid synthesis (n=24), linked, unsubstituted | 24 CDPglycerol + Diglucosyl-1,2 diisoheptadecanoylglycerol -> 24 CMP + Isoheptadecanoyllipoteichoic acid (n=24), linked, unsubstituted | cytosol | 2.7.8.12 | - | -
anteisoheptadecanoyl-lipoteichoic acid synthesis (n=24), linked, unsubstituted | 24 CDPglycerol + Diglucosyl-1,2 dianteisoheptadecanoylglycerol -> 24 CMP + Anteisoheptadecanoyllipoteichoic acid (n=24), linked, unsubstituted | cytosol | 2.7.8.12 | - | -
isotetradecanoyl-lipoteichoic acid synthesis (n=24), linked, unsubstituted | 24 CDPglycerol + Diglucosyl-1,2 diisotetradecanoylglycerol -> 24 CMP + Isotetradecanoyllipoteichoic acid (n=24), linked, unsubstituted | cytosol | 2.7.8.12 | - | -
isopentadecanoyl-lipoteichoic acid synthesis (n=24), linked, unsubstituted | 24 CDPglycerol + Diglucosyl-1,2 diisopentadecanoylglycerol -> 24 CMP + Isopentadecanoyllipoteichoic acid (n=24), linked, unsubstituted | cytosol | 2.7.8.12 | - | -
anteisopentadecanoyl-lipoteichoic acid synthesis (n=24), linked, unsubstituted | 24 CDPglycerol + Diglucosyl-1,2 dianteisopentadecanoylglycerol -> 24 CMP + Anteisopentadecanoyllipoteichoic acid (n=24), linked, unsubstituted | cytosol | 2.7.8.12 | - | -
isohexadecanoyl-lipoteichoic acid synthesis (n=24), linked, unsubstituted | 24 CDPglycerol + Diglucosyl-1,2 diisohexadecanoylglycerol -> 24 CMP + Isohexadecanoyllipoteichoic acid (n=24), linked, unsubstituted | cytosol | 2.7.8.12 | - | -
fatty-acid--CoA ligase (Iso-C14:0) | ATP + CoA + H+ + fa1 -> PPi + AMP + Iso-C14:0 CoA | cytosol | 6.2.1.3 | - | -
fatty-acid--CoA ligase (anteiso-C15:0) | ATP + CoA + H+ + fa4 -> PPi + AMP + Anteiso-C15:0 CoA | cytosol | 6.2.1.3 | - | -
fatty-acid--CoA ligase (Iso-C15:0) | ATP + CoA + H+ + fa3 -> PPi + AMP + Iso-C15:0 CoA | cytosol | 6.2.1.3 | - | -
fatty-acid--CoA ligase (Iso-C16:0) | ATP + CoA + H+ + fa6 -> PPi + AMP + Iso-C16:0 CoA | cytosol | 6.2.1.3 | - | -
fatty-acid--CoA ligase (anteiso-C17:0) | ATP + CoA + H+ + fa12 -> PPi + AMP + Anteiso-C17:0 CoA | cytosol | 6.2.1.3 | - | -
fatty-acid--CoA ligase (Iso-C17:0) | ATP + CoA + H+ + fa11 -> PPi + AMP + Iso-C17:0 CoA | cytosol | 6.2.1.3 | - | -
S-Adenosyl-L-methionine:tRNA (guanine-N1-)-methyltransferase | S-Adenosyl-L-methionine + tRNA guanine -> S-Adenosyl-homocysteine + H+ + tRNA containing N1-methylguanine | cytosol | 2.1.1.31 | - | -
S-Adenosyl-L-methionine:tRNA (guanine-N7-)-methyltransferase | S-Adenosyl-L-methionine + tRNA guanine -> S-Adenosyl-homocysteine + tRNA containing N7-methylguanine | cytosol | 2.1.1.33 | - | -
S-Adenosyl-L-methionine:tRNA (guanosine-2'-O-)-methyltransferase | S-Adenosyl-L-methionine + tRNA guanine -> S-Adenosyl-homocysteine + H+ + tRNA containing 2'-O-methylguanosine | cytosol | 2.1.1.34 | - | -
rxn11599 | H2O + Penicillin G -> H+ + Benzylpenicilloic acid | cytosol | 3.5.2.6 | - | -
4-(phosphonooxy)threonine:NAD oxidoreductase | NAD + 4-(Phosphonooxy)-threonine <-> NADH + CO2 + 3-Amino-2-oxopropyl phosphate | cytosol | 1.1.1.262 | - | -
ferrochelatase | Fe2+ + Protoporphyrin <-> Heme + 2 H+ | cytosol | - | - | -
adenine phosphoribosyltransferase | PPi + AICAR <-> PRPP + C04051 | cytosol | 2.4.2.7 | - | -
3-Hydroxybutyryl-CoA-hydratase | H2O + Crotonyl-CoA <-> 3-Hydroxybutyryl-CoA | cytosol | - | - | -
3-Hydroxybutyryl-CoA-reductase | NAD + 3-Hydroxybutyryl-CoA <-> NADH + H+ + Acetoacetyl-CoA | cytosol | - | - | -
ferredoxin-NADP reductase | NADP + H+ + ferrodoxin (reduced form 4:2) <-> NADPH + ferrodoxin (oxidized form 4:2) | cytosol | 1.18.1.2 | - | -
NADH dehydrogenase (methylmenaquinone7 & no proton) | NADH + H+ + methylmenaquinone 7 -> NAD + methymenaquinol 7 | cytosol | 1.6.99.3 | - | -
Spermidine dehydrogenase | 4-Aminobutanal + 1,3-Propanediamine + FADH2 -> H2O + FAD + Spermidine | cytosol | - | - | -
Peptidoglycan subunit synthesis | 2 Undecaprenyl-diphospho-N-acetylmuramoyl--N-acetylglucosamine-L-ala-D-glu-meso-2-6-diaminopimeloyl-D-ala-D-ala -> 2 H+ + 2 Bactoprenyl diphosphate + two linked disacharide pentapeptide murein units (uncrosslinked, middle of chain) | cytosol | - | - | -
ATP:N-acetyl-D-hexosamine 1-phosphotransferase | ATP + N-Acetyl-D-hexosamine <-> ADP + N-Acetyl-alpha-D-hexosamine 1-phosphate | cytosol | 2.7.1.162 | - | -
[enzyme]-S-sulfanylcysteine:tRNA-uridine sulfurtransferase(ATP-hydrolysing) | ATP + tRNA uridine + C15812 <-> PPi + AMP + C15811 + tRNA containing s2U | cytosol | 2.8.1.4 | - | -
ATP:[protein]-L-tyrosine O-phosphotransferase (receptor-type) | ATP + Protein tyrosine -> ADP + Protein tyrosine phosphate | cytosol | 2.7.10.1, 2.7.10.2, 2.7.12.1, 2.7.12.2 | - | -
Protein-tyrosine-phosphate phosphohydrolase | H2O + Protein tyrosine phosphate -> Phosphate + H+ + Protein tyrosine | cytosol | 3.1.3.48 | - | -